Glutathione metabolism in Roseibacillus sp.
Subsystem of 2024856.0 (lanl/friendlyNets), a genome-scale metabolic model of Roseibacillus sp.. It holds 3 reactions and 4 genes.
The model file names no subsystems; reactions are grouped by the subsystem or pathway that their identifiers have in BiGG, VMH, KEGG or MetaCyc, so a group may be only a fragment of its pathway.

- H2O + GSH <=> L-Glutamate + Cys-Gly in the cytosol. glutathione gamma-glutamylaminopeptidase (EC 2.3.2.2, 3.4.19.13), encoded by MCH2064517.1 or MCH2062319.1.
- H2O + Cys-Gly <=> Glycine + L-Cysteine in the cytosol. L-cysteinylglycine dipeptidase (EC 3.4.11.1, 3.4.11.2, 3.4.11.23), encoded by MCH2064149.1.
- 5-Oxoproline + 2 H2O + ATP => ADP + Phosphate + L-Glutamate + H+ in the cytosol. 5-oxo-L-proline amidohydrolase (ATP-hydrolysing) (EC 3.5.2.9), encoded by MCH2064029.1 or MCH2064029.1.

Genes: MCH2064149.1, MCH2064517.1, MCH2062319.1, MCH2064029.1